Organism: Bos taurus
Category: Metabolite Pathway / Metabolic
Propagated by homology from SMP0022656

Description
A triglyceride (TG, triacylglycerol, TAG, or triacylglyceride) is an ester derived from glycerol and three fatty acids. Triglycerides are the main constituents of body fat in humans and other animals, as well as vegetable fat. They are also present in the blood to enable the bidirectional transference of adipose fat and blood glucose from the liver, and are a major component of human skin oils. (Wikipedia) De novo biosynthesis of triglycerides is also known as the phosphatidic acid pathway, and it is mainly associated with the liver and adipose tissue. All membrane-localized enzymes are coloured dark green in the image. First, dihydroxyacetone phosphate (or glycerone phosphate) from glycolysis is used by the cytosolic enzyme glycerol-3-phosphate dehydrogenase [NAD(+)] to synthesize sn-glycerol 3-phosphate. Second, the mitochondrial outer membrane enzyme glycerol-3-phosphate acyltransferase esterifies an acyl-group to the sn-1 position of sn-glycerol 3-phosphate to form 1-acyl-sn-glycerol 3-phosphate (lysophosphatidic acid or LPA). The next three steps are localized to the endoplasmic reticulum membrane. The enzyme 1-acyl-sn-glycerol-3-phosphate acyltransferase converts LPA into phosphatidic acid (1,2-diacyl-sn-glycerol 3-phosphate) by esterifying an acyl-group to the sn-2 position of the glycerol backbone. Next, magnesium-dependent phosphatidate phosphatase catalyzes the conversion of phosphatidic acid into diacylglycerol. Last, the enzyme diacylglycerol O-acyltransferase synthesizes triacylglycerol from diacylglycerol and a fatty acyl-CoA.

Proteins
Glycerol-3-phosphate dehydrogenase [NAD(+)], cytoplasmic (GPD1, Q5EA88)

Metabolites
Coenzyme A; DG(20:1(11Z)/22:0/0:0); Dihydroxyacetone phosphate; Docosanoyl-CoA; Glycerol 3-phosphate; Gondoyl-CoA; Hydrogen Ion; LysoPA(20:1(11Z)/0:0); NAD; NADH; PA(20:1(11Z)/22:0); Phosphate; Stearidonoyl-CoA; TG(20:1(11Z)/22:0/18:4(6Z,9Z,12Z,15Z)); Water

Reactions among these elements
1. Dihydroxyacetone phosphate + NADH => Glycerol 3-phosphate + NAD; enzyme: Glycerol-3-phosphate dehydrogenase [NAD(+)], cytoplasmic (GPD1)
2. Gondoyl-CoA + Glycerol 3-phosphate => Coenzyme A + LysoPA(20:1(11Z)/0:0); enzyme: Glycerol-3-phosphate acyltransferase (GNPAT)
3. LysoPA(20:1(11Z)/0:0) + Docosanoyl-CoA => Coenzyme A + PA(20:1(11Z)/22:0); enzyme: 1-Acyl-sn-glycerol-3-phosphate acyltransferase (AGPAT1)
4. PA(20:1(11Z)/22:0) + Water => DG(20:1(11Z)/22:0/0:0) + Phosphate; enzyme: Phosphatidate phosphatase
5. DG(20:1(11Z)/22:0/0:0) + Stearidonoyl-CoA => TG(20:1(11Z)/22:0/18:4(6Z,9Z,12Z,15Z)) + Coenzyme A; enzyme: Diacylglycerol O-acyltransferase

References
PMID 16305752, PMID 16276094, PMID 11860120, PMID 19393038, PMID 11827942, PMID 12077321

Pathway: De Novo Triacylglycerol Biosynthesis TG(20:1(11Z)/22:0/18:4(6Z,9Z,12Z,15Z)) (SMP0155339)